# Biosynthesis of secondary metabolites - Acidiphilium cryptum (part 1 of 3)
KEGG pathway acr01110
Organism: Acidiphilium cryptum (Prokaryotes > Bacteria > Alphaproteobacteria > Acidiphilium)
Genes are placed on KEGG's reference pathway by orthology. The organism may not use every step.
Class: Pathway map

[Valine/isoleucine biosynthesis, pyruvate => valine / 2-oxobutanoate => isoleucine (module M00019, complete in this genome)]
(1) Pyruvate <=> (S)-2-Acetolactate. (S)-2-Acetolactate + CO2 <=> 2 Pyruvate (R00226, EC 2.2.1.6). Catalysed by acetolactate synthase I/II/III large subunit: Acry_2833, Acry_2860; acetolactate synthase I/III small subunit: Acry_2832.
(2) (S)-2-Acetolactate <=> 3-Hydroxy-3-methyl-2-oxobutanoic acid (R05071, EC 1.1.1.86). Catalysed by ketol-acid reductoisomerase: Acry_2559.
(3) 3-Hydroxy-3-methyl-2-oxobutanoic acid <=> (R)-2,3-Dihydroxy-3-methylbutanoate. (R)-2,3-Dihydroxy-3-methylbutanoate + NADP+ <=> 3-Hydroxy-3-methyl-2-oxobutanoic acid + NADPH + H+ (R04440, EC 1.1.1.86). Catalysed by ketol-acid reductoisomerase: Acry_2559.
  Alternative to steps 2-3: (S)-2-Acetolactate => (R)-2,3-Dihydroxy-3-methylbutanoate. (R)-2,3-Dihydroxy-3-methylbutanoate + NADP+ <=> (S)-2-Acetolactate + NADPH + H+ (R04439, EC 1.1.1.86). Catalysed by ketol-acid reductoisomerase: Acry_2559.
(4) (R)-2,3-Dihydroxy-3-methylbutanoate <=> 3-Methyl-2-oxobutanoic acid. (R)-2,3-Dihydroxy-3-methylbutanoate <=> 3-Methyl-2-oxobutanoic acid + H2O (R04441, EC 4.2.1.9). Catalysed by dihydroxy-acid dehydratase: Acry_1046.
(5) 3-Methyl-2-oxobutanoic acid <=> L-Valine. L-Valine + 2-Oxoglutarate <=> 3-Methyl-2-oxobutanoic acid + L-Glutamate (R01214, EC 2.6.1.42). Catalysed by branched-chain amino acid aminotransferase: Acry_0850.
(6) New starting compound: 2-Oxobutanoate <=> (S)-2-Aceto-2-hydroxybutanoate. Pyruvate + 2-Oxobutanoate <=> (S)-2-Aceto-2-hydroxybutanoate + CO2 (R08648, EC 2.2.1.6). Catalysed by acetolactate synthase I/II/III large subunit: Acry_2833, Acry_2860; acetolactate synthase I/III small subunit: Acry_2832.
(7) (S)-2-Aceto-2-hydroxybutanoate <=> (R)-3-Hydroxy-3-methyl-2-oxopentanoate (R05069, EC 1.1.1.86). Catalysed by ketol-acid reductoisomerase: Acry_2559.
(8) (R)-3-Hydroxy-3-methyl-2-oxopentanoate <=> (R)-2,3-Dihydroxy-3-methylpentanoate. (R)-2,3-Dihydroxy-3-methylpentanoate + NADP+ <=> (R)-3-Hydroxy-3-methyl-2-oxopentanoate + NADPH + H+ (R05068, EC 1.1.1.86). Catalysed by ketol-acid reductoisomerase: Acry_2559.
(9) (R)-2,3-Dihydroxy-3-methylpentanoate <=> (S)-3-Methyl-2-oxopentanoic acid. (R)-2,3-Dihydroxy-3-methylpentanoate <=> (S)-3-Methyl-2-oxopentanoic acid + H2O (R05070, EC 4.2.1.9). Catalysed by dihydroxy-acid dehydratase: Acry_1046.
(10) (S)-3-Methyl-2-oxopentanoic acid <=> L-Isoleucine. L-Isoleucine + 2-Oxoglutarate <=> (S)-3-Methyl-2-oxopentanoic acid + L-Glutamate (R02199, EC 2.6.1.42). Catalysed by branched-chain amino acid aminotransferase: Acry_0850.

[Histidine biosynthesis, PRPP => histidine (module M00026, complete in this genome)]
(1) 5-Phospho-alpha-D-ribose 1-diphosphate <=> 1-(5-Phospho-D-ribosyl)-ATP. 1-(5-Phospho-D-ribosyl)-ATP + Diphosphate <=> ATP + 5-Phospho-alpha-D-ribose 1-diphosphate (R01071, EC 2.4.2.17). Catalysed by ATP phosphoribosyltransferase: Acry_2694; ATP phosphoribosyltransferase regulatory subunit: Acry_2785.
(2) 1-(5-Phospho-D-ribosyl)-ATP <=> Phosphoribosyl-AMP. 1-(5-Phospho-D-ribosyl)-ATP + H2O <=> Phosphoribosyl-AMP + Diphosphate (R04035, EC 3.6.1.31). Catalysed by phosphoribosyl-ATP pyrophosphohydrolase: Acry_1418.
(3) Phosphoribosyl-AMP <=> 5-(5-Phospho-D-ribosylaminoformimino)-1-(5-phosphoribosyl)-imidazole-4-carboxamide. Phosphoribosyl-AMP + H2O <=> 5-(5-Phospho-D-ribosylaminoformimino)-1-(5-phosphoribosyl)-imidazole-4-carboxamide (R04037, EC 3.5.4.19). Catalysed by phosphoribosyl-AMP cyclohydrolase: Acry_2265.
(4) 5-(5-Phospho-D-ribosylaminoformimino)-1-(5-phosphoribosyl)-imidazole-4-carboxamide <=> N-(5'-Phospho-D-1'-ribulosylformimino)-5-amino-1-(5''-phospho-D-ribosyl)-4-imidazolecarboxamide (R04640, EC 5.3.1.16). Catalysed by phosphoribosylformimino-5-aminoimidazole carboxamide ribotide isomerase: Acry_1416.
(5) N-(5'-Phospho-D-1'-ribulosylformimino)-5-amino-1-(5''-phospho-D-ribosyl)-4-imidazolecarboxamide <=> D-erythro-1-(Imidazol-4-yl)glycerol 3-phosphate. N-(5'-Phospho-D-1'-ribulosylformimino)-5-amino-1-(5''-phospho-D-ribosyl)-4-imidazolecarboxamide + L-Glutamine <=> D-erythro-1-(Imidazol-4-yl)glycerol 3-phosphate + 1-(5'-Phosphoribosyl)-5-amino-4-imidazolecarboxamide + L-Glutamate (R04558, EC 4.3.2.10). Catalysed by imidazole glycerol-phosphate synthase subunit HisF: Acry_1417; imidazole glycerol-phosphate synthase subunit HisH: Acry_1414.
(6) D-erythro-1-(Imidazol-4-yl)glycerol 3-phosphate <=> 3-(Imidazol-4-yl)-2-oxopropyl phosphate. D-erythro-1-(Imidazol-4-yl)glycerol 3-phosphate <=> 3-(Imidazol-4-yl)-2-oxopropyl phosphate + H2O (R03457, EC 4.2.1.19). Catalysed by imidazoleglycerol-phosphate dehydratase: Acry_1413.
(7) 3-(Imidazol-4-yl)-2-oxopropyl phosphate <=> L-Histidinol phosphate. L-Histidinol phosphate + 2-Oxoglutarate <=> 3-(Imidazol-4-yl)-2-oxopropyl phosphate + L-Glutamate (R03243, EC 2.6.1.9). Catalysed by histidinol-phosphate aminotransferase: Acry_0439.
(8) L-Histidinol phosphate <=> L-Histidinol. L-Histidinol phosphate + H2O <=> L-Histidinol + Orthophosphate (R03013, EC 3.1.3.15). Catalysed by histidinol-phosphatase: Acry_0645.
(9) L-Histidinol <=> L-Histidinal. L-Histidinol + NAD+ <=> L-Histidinal + NADH + H+ (R03012, EC 1.1.1.23). Catalysed by histidinol dehydrogenase: Acry_2693.
(10) L-Histidinal <=> L-Histidine. L-Histidinal + H2O + NAD+ <=> L-Histidine + NADH + H+ (R01163, EC 1.1.1.23). Catalysed by histidinol dehydrogenase: Acry_2693.

[Shikimate pathway, phosphoenolpyruvate + erythrose-4P => chorismate (module M00022, complete in this genome)]
(1) Phosphoenolpyruvate + D-Erythrose 4-phosphate <=> 2-Dehydro-3-deoxy-D-arabino-heptonate 7-phosphate. Phosphoenolpyruvate + D-Erythrose 4-phosphate + H2O <=> 2-Dehydro-3-deoxy-D-arabino-heptonate 7-phosphate + Orthophosphate (R01826, EC 2.5.1.54). Catalysed by 3-deoxy-7-phosphoheptulonate synthase: Acry_1982.
(2) 2-Dehydro-3-deoxy-D-arabino-heptonate 7-phosphate <=> 3-Dehydroquinate. 2-Dehydro-3-deoxy-D-arabino-heptonate 7-phosphate <=> 3-Dehydroquinate + Orthophosphate (R03083, EC 4.2.3.4). Catalysed by shikimate kinase / 3-dehydroquinate synthase: Acry_1467.
(3) 3-Dehydroquinate <=> 3-Dehydroshikimate. 3-Dehydroquinate <=> 3-Dehydroshikimate + H2O (R03084, EC 4.2.1.10). Catalysed by 3-dehydroquinate dehydratase II: Acry_2377.
(4) 3-Dehydroshikimate <=> Shikimate. Shikimate + NADP+ <=> 3-Dehydroshikimate + NADPH + H+ (R02413, EC 1.1.1.25). Catalysed by shikimate dehydrogenase: Acry_2761.
(5) Shikimate <=> Shikimate 3-phosphate. ATP + Shikimate <=> ADP + Shikimate 3-phosphate (R02412, EC 2.7.1.71). Catalysed by shikimate kinase / 3-dehydroquinate synthase: Acry_1467.
(6) Shikimate 3-phosphate <=> 5-O-(1-Carboxyvinyl)-3-phosphoshikimate. Phosphoenolpyruvate + Shikimate 3-phosphate <=> Orthophosphate + 5-O-(1-Carboxyvinyl)-3-phosphoshikimate (R03460, EC 2.5.1.19). Catalysed by 3-phosphoshikimate 1-carboxyvinyltransferase: Acry_0031.
(7) 5-O-(1-Carboxyvinyl)-3-phosphoshikimate <=> Chorismate. 5-O-(1-Carboxyvinyl)-3-phosphoshikimate <=> Chorismate + Orthophosphate (R01714, EC 4.2.3.5). Catalysed by chorismate synthase: Acry_1320.

[Tryptophan biosynthesis, chorismate => tryptophan (module M00023, complete in this genome)]
(1) Chorismate <=> Anthranilate. Chorismate + Ammonia <=> Anthranilate + Pyruvate + H2O (R00985, EC 4.1.3.27). Catalysed by anthranilate synthase component I: Acry_1234; anthranilate synthase/phosphoribosyltransferase: Acry_1233. Alternatively: Chorismate + L-Glutamine <=> Anthranilate + Pyruvate + L-Glutamate (R00986, EC 4.1.3.27). Catalysed by anthranilate synthase component I: Acry_1234; anthranilate synthase/phosphoribosyltransferase: Acry_1233.
(2) Anthranilate <=> N-(5-Phospho-D-ribosyl)anthranilate. N-(5-Phospho-D-ribosyl)anthranilate + Diphosphate <=> Anthranilate + 5-Phospho-alpha-D-ribose 1-diphosphate (R01073, EC 2.4.2.18). Catalysed by anthranilate synthase/phosphoribosyltransferase: Acry_1233.
(3) N-(5-Phospho-D-ribosyl)anthranilate <=> 1-(2-Carboxyphenylamino)-1-deoxy-D-ribulose 5-phosphate (R03509, EC 5.3.1.24). Catalysed by phosphoribosylanthranilate isomerase: Acry_1722.
(4) 1-(2-Carboxyphenylamino)-1-deoxy-D-ribulose 5-phosphate <=> Indoleglycerol phosphate. 1-(2-Carboxyphenylamino)-1-deoxy-D-ribulose 5-phosphate <=> Indoleglycerol phosphate + CO2 + H2O (R03508, EC 4.1.1.48). Catalysed by indole-3-glycerol phosphate synthase: Acry_1232.
(5) Indoleglycerol phosphate <=> L-Tryptophan. L-Serine + Indoleglycerol phosphate <=> L-Tryptophan + D-Glyceraldehyde 3-phosphate + H2O (R02722, EC 4.2.1.20). Catalysed by tryptophan synthase alpha chain: Acry_1329; tryptophan synthase beta chain: Acry_1328.

[Glyoxylate cycle (module M00012, complete in this genome)]
(1) Acetyl-CoA + Oxaloacetate <=> Citrate. Citrate + CoA <=> Acetyl-CoA + H2O + Oxaloacetate (R00351, EC 2.3.3.1, 2.3.3.5). Catalysed by citrate synthase: Acry_1731; 2-methylcitrate synthase: Acry_0621.
(2) Citrate <=> cis-Aconitate. Citrate <=> cis-Aconitate + H2O (R01325, EC 4.2.1.3). Catalysed by aconitate hydratase: Acry_0212.
(3) cis-Aconitate <=> Isocitrate. Isocitrate <=> cis-Aconitate + H2O (R01900, EC 4.2.1.3). Catalysed by aconitate hydratase: Acry_0212.
(4) Isocitrate <=> Glyoxylate. Isocitrate <=> Succinate + Glyoxylate (R00479, EC 4.1.3.1). Catalysed by isocitrate/methylisocitrate lyase: Acry_1090, Acry_1501.
(5) Acetyl-CoA + Glyoxylate <=> (S)-Malate. (S)-Malate + CoA <=> Acetyl-CoA + H2O + Glyoxylate (R00472, EC 2.3.3.9). Catalysed by malate synthase: Acry_1243.
(6) (S)-Malate <=> Oxaloacetate. (S)-Malate + NAD+ <=> Oxaloacetate + NADH + H+ (R00342, EC 1.1.1.37). Catalysed by malate dehydrogenase: Acry_3063.

[Threonine biosynthesis, aspartate => homoserine => threonine (module M00018, complete in this genome)]
(1) L-Aspartate <=> 4-Phospho-L-aspartate. ATP + L-Aspartate <=> ADP + 4-Phospho-L-aspartate (R00480, EC 2.7.2.4). Catalysed by aspartate kinase: Acry_1008, Acry_3012.
(2) 4-Phospho-L-aspartate <=> L-Aspartate 4-semialdehyde. L-Aspartate 4-semialdehyde + Orthophosphate + NADP+ <=> 4-Phospho-L-aspartate + NADPH + H+ (R02291, EC 1.2.1.11). Catalysed by aspartate-semialdehyde dehydrogenase: Acry_1717.
(3) L-Aspartate 4-semialdehyde <=> L-Homoserine. L-Homoserine + NAD+ <=> L-Aspartate 4-semialdehyde + NADH + H+ (R01773, EC 1.1.1.3). Catalysed by homoserine dehydrogenase: Acry_1298. Alternatively: L-Homoserine + NADP+ <=> L-Aspartate 4-semialdehyde + NADPH + H+ (R01775, EC 1.1.1.3). Catalysed by homoserine dehydrogenase: Acry_1298.
(4) L-Homoserine <=> O-Phospho-L-homoserine. ATP + L-Homoserine <=> ADP + O-Phospho-L-homoserine (R01771, EC 2.7.1.39). Catalysed by homoserine kinase type II: Acry_1652.
(5) O-Phospho-L-homoserine <=> L-Threonine. O-Phospho-L-homoserine + H2O <=> L-Threonine + Orthophosphate (R01466, EC 4.2.3.1). Catalysed by threonine synthase: Acry_1787.

[Leucine biosynthesis, 2-oxoisovalerate => 2-oxoisocaproate (module M00432, complete in this genome)]
(1) 3-Methyl-2-oxobutanoic acid + Acetyl-CoA <=> alpha-Isopropylmalate. alpha-Isopropylmalate + CoA <=> Acetyl-CoA + 3-Methyl-2-oxobutanoic acid + H2O (R01213, EC 2.3.3.13). Catalysed by 2-isopropylmalate synthase: Acry_0534.
(2) alpha-Isopropylmalate <=> (2R,3S)-3-Isopropylmalate. alpha-Isopropylmalate <=> 2-Isopropylmaleate + H2O (R03968, EC 4.2.1.33). Catalysed by 3-isopropylmalate/(R)-2-methylmalate dehydratase large subunit: Acry_2149; 3-isopropylmalate/(R)-2-methylmalate dehydratase small subunit: Acry_2148. Then: (2R,3S)-3-Isopropylmalate <=> 2-Isopropylmaleate + H2O (R04001, EC 4.2.1.33). Catalysed by 3-isopropylmalate/(R)-2-methylmalate dehydratase large subunit: Acry_2149; 3-isopropylmalate/(R)-2-methylmalate dehydratase small subunit: Acry_2148.
(3) (2R,3S)-3-Isopropylmalate => 4-Methyl-2-oxopentanoate. (2R,3S)-3-Isopropylmalate + NAD+ <=> (2S)-2-Isopropyl-3-oxosuccinate + NADH + H+ (R04426, EC 1.1.1.85). Catalysed by 3-isopropylmalate dehydrogenase: Acry_1270, Acry_2147. Then: 4-Methyl-2-oxopentanoate + CO2 <=> (2S)-2-Isopropyl-3-oxosuccinate (R01652). Non-enzymatic.

[dTDP-L-Rha biosynthesis, Glc-1P => dTDP-L-Rha (module M00793, complete in this genome)]
(1) D-Glucose 1-phosphate <=> dTDP-glucose. dTTP + D-Glucose 1-phosphate <=> Diphosphate + dTDP-glucose (R02328, EC 2.7.7.24). Catalysed by glucose-1-phosphate thymidylyltransferase: Acry_0613, Acry_1215.
(2) dTDP-glucose <=> dTDP-4-oxo-6-deoxy-D-glucose. dTDP-glucose <=> dTDP-4-oxo-6-deoxy-D-glucose + H2O (R06513, EC 4.2.1.46). Catalysed by dTDP-glucose 4,6-dehydratase: Acry_0614, Acry_1214.
(3) dTDP-4-oxo-6-deoxy-D-glucose <=> dTDP-4-dehydro-beta-L-rhamnose (R06514, EC 5.1.3.13). Catalysed by dTDP-4-dehydrorhamnose 3,5-epimerase: Acry_0593, Acry_0612, Acry_1216.
(4) dTDP-4-dehydro-beta-L-rhamnose <=> dTDP-L-rhamnose. dTDP-L-rhamnose + NADP+ <=> dTDP-4-dehydro-beta-L-rhamnose + NADPH + H+ (R02777, EC 1.1.1.133). Catalysed by dTDP-4-dehydrorhamnose reductase: Acry_0611, Acry_1217.

[Cysteine biosynthesis, serine => cysteine (module M00021, complete in this genome)]
(1) L-Serine <=> O-Acetyl-L-serine. L-Serine + Acetyl-CoA <=> O-Acetyl-L-serine + CoA (R00586, EC 2.3.1.30). Catalysed by serine O-acetyltransferase: Acry_1767.
(2) O-Acetyl-L-serine + Hydrogen sulfide <=> L-Cysteine. O-Acetyl-L-serine + Hydrogen sulfide <=> L-Cysteine + Acetate (R00897, EC 2.5.1.47). Catalysed by cysteine synthase: Acry_1489, Acry_2560.

[Riboflavin biosynthesis, plants and bacteria, GTP => riboflavin/FMN/FAD (module M00125, partly present)]
(1) GTP <=> 2,5-Diamino-6-(5-phospho-D-ribosylamino)pyrimidin-4(3H)-one. GTP + 4 H2O <=> Formate + 2,5-Diamino-6-(5-phospho-D-ribosylamino)pyrimidin-4(3H)-one + 2 Orthophosphate (R00425, EC 3.5.4.25). Catalysed by GTP cyclohydrolase II: Acry_2815; 3,4-dihydroxy 2-butanone 4-phosphate synthase / GTP cyclohydrolase II: Acry_2119.
(2) 2,5-Diamino-6-(5-phospho-D-ribosylamino)pyrimidin-4(3H)-one <=> 5-Amino-6-(5'-phosphoribosylamino)uracil. 2,5-Diamino-6-(5-phospho-D-ribosylamino)pyrimidin-4(3H)-one + H2O <=> 5-Amino-6-(5'-phosphoribosylamino)uracil + Ammonia (R03459, EC 3.5.4.26). Catalysed by diaminohydroxyphosphoribosylaminopyrimidine deaminase / 5-amino-6-(5-phosphoribosylamino)uracil reductase: Acry_2121.
(3) 5-Amino-6-(5'-phosphoribosylamino)uracil <=> 5-Amino-6-(5'-phospho-D-ribitylamino)uracil. 5-Amino-6-(5'-phospho-D-ribitylamino)uracil + NADP+ <=> 5-Amino-6-(5'-phosphoribosylamino)uracil + NADPH + H+ (R03458, EC 1.1.1.193). Catalysed by diaminohydroxyphosphoribosylaminopyrimidine deaminase / 5-amino-6-(5-phosphoribosylamino)uracil reductase: Acry_2121.
(4) 5-Amino-6-(5'-phospho-D-ribitylamino)uracil <=> 5-Amino-6-(1-D-ribitylamino)uracil. Reaction R07280. No gene is listed for this step.
(5) New starting compound: D-Ribulose 5-phosphate <=> L-3,4-Dihydroxybutan-2-one 4-phosphate. D-Ribulose 5-phosphate <=> L-3,4-Dihydroxybutan-2-one 4-phosphate + Formate (R07281, EC 4.1.99.12). Catalysed by 3,4-dihydroxy 2-butanone 4-phosphate synthase / GTP cyclohydrolase II: Acry_2119.
(6) 5-Amino-6-(1-D-ribitylamino)uracil + L-3,4-Dihydroxybutan-2-one 4-phosphate <=> 6,7-Dimethyl-8-(D-ribityl)lumazine. 5-Amino-6-(1-D-ribitylamino)uracil + L-3,4-Dihydroxybutan-2-one 4-phosphate <=> 6,7-Dimethyl-8-(D-ribityl)lumazine + 2 H2O + Orthophosphate (R04457, EC 2.5.1.78). Catalysed by 6,7-dimethyl-8-ribityllumazine synthase: Acry_2118.
(7) 6,7-Dimethyl-8-(D-ribityl)lumazine <=> Riboflavin. 2 6,7-Dimethyl-8-(D-ribityl)lumazine <=> Riboflavin + 5-Amino-6-(1-D-ribitylamino)uracil (R00066, EC 2.5.1.9). Catalysed by riboflavin synthase: Acry_2120.
(8) Riboflavin <=> FMN. ATP + Riboflavin <=> ADP + FMN (R00549, EC 2.7.1.26). Catalysed by riboflavin kinase / FMN adenylyltransferase: Acry_0583.
(9) FMN <=> FAD. ATP + FMN <=> Diphosphate + FAD (R00161, EC 2.7.7.2). Catalysed by riboflavin kinase / FMN adenylyltransferase: Acry_0583.

[Heme biosynthesis, plants and bacteria, glutamate => heme (module M00121, partly present)]
(1) L-Glutamate <=> L-Glutamyl-tRNA(Glu). tRNA(Glu) + L-Glutamate + ATP <=> L-Glutamyl-tRNA(Glu) + Diphosphate + AMP (R05578, EC 6.1.1.17). Catalysed by glutamyl-tRNA synthetase: Acry_1959, Acry_2675.
(2) L-Glutamyl-tRNA(Glu) <=> (S)-4-Amino-5-oxopentanoate. Reaction R04109. No gene is listed for this step.
(3) (S)-4-Amino-5-oxopentanoate <=> 5-Aminolevulinate. Reaction R02272. No gene is listed for this step.
(4) 5-Aminolevulinate <=> Porphobilinogen. 2 5-Aminolevulinate <=> Porphobilinogen + 2 H2O (R00036, EC 4.2.1.24). Catalysed by porphobilinogen synthase: Acry_0181.
(5) Porphobilinogen <=> Hydroxymethylbilane. 4 Porphobilinogen + H2O <=> Hydroxymethylbilane + 4 Ammonia (R00084, EC 2.5.1.61). Catalysed by hydroxymethylbilane synthase: Acry_0128.
(6) Hydroxymethylbilane <=> Uroporphyrinogen III. Hydroxymethylbilane <=> Uroporphyrinogen III + H2O (R03165, EC 4.2.1.75). Catalysed by uroporphyrinogen-III synthase: Acry_0127.
(7) Uroporphyrinogen III <=> Coproporphyrinogen III. Uroporphyrinogen III <=> Coproporphyrinogen III + 4 CO2 (R03197, EC 4.1.1.37). Catalysed by uroporphyrinogen decarboxylase: Acry_2475.
(8) Coproporphyrinogen III <=> Protoporphyrinogen IX. Coproporphyrinogen III + Oxygen <=> Protoporphyrinogen IX + 2 CO2 + 2 H2O (R03220, EC 1.3.3.3). Catalysed by coproporphyrinogen III oxidase: Acry_2944. Alternatively: Coproporphyrinogen III + 2 S-Adenosyl-L-methionine <=> Protoporphyrinogen IX + 2 CO2 + 2 L-Methionine + 2 5'-Deoxyadenosine (R06895, EC 1.3.98.3). Catalysed by oxygen-independent coproporphyrinogen III oxidase: Acry_1560.
(9) Protoporphyrinogen IX => Protoporphyrin. Protoporphyrinogen IX + 3 Acceptor <=> Protoporphyrin + 3 Reduced acceptor (R12605, EC 1.3.99.-). Catalysed by protoporphyrinogen IX oxidase: Acry_1839, Acry_2472.
(10) Protoporphyrin <=> Heme. Protoporphyrin + Fe2+ <=> Heme + 2 H+ (R00310, EC 4.98.1.1). Catalysed by protoporphyrin/coproporphyrin ferrochelatase: Acry_2474.

[C5 isoprenoid biosynthesis, non-mevalonate pathway (module M00096, partly present)]
(1) D-Glyceraldehyde 3-phosphate + Pyruvate <=> 1-Deoxy-D-xylulose 5-phosphate. Pyruvate + D-Glyceraldehyde 3-phosphate <=> 1-Deoxy-D-xylulose 5-phosphate + CO2 (R05636, EC 2.2.1.7). Catalysed by 1-deoxy-D-xylulose-5-phosphate synthase: Acry_1833.
(2) 1-Deoxy-D-xylulose 5-phosphate <=> 2-C-Methyl-D-erythritol 4-phosphate. 2-C-Methyl-D-erythritol 4-phosphate + NADP+ <=> 1-Deoxy-D-xylulose 5-phosphate + NADPH + H+ (R05688, EC 1.1.1.267). Catalysed by 1-deoxy-D-xylulose-5-phosphate reductoisomerase: Acry_2557.
(3) 2-C-Methyl-D-erythritol 4-phosphate <=> 4-(Cytidine 5'-diphospho)-2-C-methyl-D-erythritol. 2-C-Methyl-D-erythritol 4-phosphate + CTP <=> 4-(Cytidine 5'-diphospho)-2-C-methyl-D-erythritol + Diphosphate (R05633, EC 2.7.7.60). Catalysed by 2-C-methyl-D-erythritol 4-phosphate cytidylyltransferase: Acry_0551.
(4) 4-(Cytidine 5'-diphospho)-2-C-methyl-D-erythritol <=> 2-Phospho-4-(cytidine 5'-diphospho)-2-C-methyl-D-erythritol. 4-(Cytidine 5'-diphospho)-2-C-methyl-D-erythritol + ATP <=> 2-Phospho-4-(cytidine 5'-diphospho)-2-C-methyl-D-erythritol + ADP (R05634, EC 2.7.1.148). Catalysed by 4-diphosphocytidyl-2-C-methyl-D-erythritol kinase: Acry_2663.
(5) 2-Phospho-4-(cytidine 5'-diphospho)-2-C-methyl-D-erythritol <=> 2-C-Methyl-D-erythritol 2,4-cyclodiphosphate. 2-Phospho-4-(cytidine 5'-diphospho)-2-C-methyl-D-erythritol <=> 2-C-Methyl-D-erythritol 2,4-cyclodiphosphate + CMP (R05637, EC 4.6.1.12). Catalysed by 2-C-methyl-D-erythritol 2,4-cyclodiphosphate synthase: Acry_2031.
(6) 2-C-Methyl-D-erythritol 2,4-cyclodiphosphate <=> 1-Hydroxy-2-methyl-2-butenyl 4-diphosphate. 2-C-Methyl-D-erythritol 2,4-cyclodiphosphate + 2 Reduced ferredoxin <=> 1-Hydroxy-2-methyl-2-butenyl 4-diphosphate + H2O + 2 Oxidized ferredoxin (R08689, EC 1.17.7.1). Catalysed by (E)-4-hydroxy-3-methylbut-2-enyl-diphosphate synthase: Acry_1012. Alternatively: 1-Hydroxy-2-methyl-2-butenyl 4-diphosphate + H2O + Oxidized flavodoxin <=> 2-C-Methyl-D-erythritol 2,4-cyclodiphosphate + Reduced flavodoxin (R10859, EC 1.17.7.3). Catalysed by (E)-4-hydroxy-3-methylbut-2-enyl-diphosphate synthase: Acry_1012.
(7) 1-Hydroxy-2-methyl-2-butenyl 4-diphosphate <=> Isopentenyl diphosphate. 1-Hydroxy-2-methyl-2-butenyl 4-diphosphate + 2 Reduced ferredoxin + 2 H+ <=> Isopentenyl diphosphate + 2 Oxidized ferredoxin + H2O (R05884, EC 1.17.7.4). Catalysed by 4-hydroxy-3-methylbut-2-en-1-yl diphosphate reductase: Acry_1832.
(8) Isopentenyl diphosphate <=> Dimethylallyl diphosphate. Reaction R01123. No gene is listed for this step.

[Photorespiration (module M00532, partly present)]
(1) D-Ribulose 1,5-bisphosphate <=> 2-Phosphoglycolate + 3-Phospho-D-glycerate. D-Ribulose 1,5-bisphosphate + Oxygen <=> 3-Phospho-D-glycerate + 2-Phosphoglycolate (R03140, EC 4.1.1.39). Catalysed by ribulose-bisphosphate carboxylase large chain: Acry_0824; ribulose-bisphosphate carboxylase small chain: Acry_0825.
(2) 2-Phosphoglycolate <=> Glycolate. 2-Phosphoglycolate + H2O <=> Glycolate + Orthophosphate (R01334, EC 3.1.3.18). Catalysed by phosphoglycolate phosphatase: Acry_2274.
(3) Glycolate + Oxygen <=> Glyoxylate + Hydrogen peroxide (R00475, EC 1.1.3.15). Catalysed by glycolate dehydrogenase FAD-linked subunit: Acry_2550; glycolate dehydrogenase FAD-binding subunit: Acry_2549; glycolate dehydrogenase iron-sulfur subunit: Acry_2548.
(4) Hydrogen peroxide <=> Oxygen. 2 Hydrogen peroxide <=> Oxygen + 2 H2O (R00009, EC 1.11.1.6). Catalysed by catalase: Acry_1147.
(5) From the product of step 3: Glyoxylate + L-Glutamate <=> 2-Oxoglutarate + Glycine. Glycine + 2-Oxoglutarate <=> Glyoxylate + L-Glutamate (R00372, EC 2.6.1.44). Catalysed by alanine-glyoxylate transaminase / serine-glyoxylate transaminase / serine-pyruvate transaminase: Acry_1369, Acry_3418.
  Alternative to step 5: Glyoxylate => Glycine. L-Alanine + Glyoxylate <=> Pyruvate + Glycine (R00369, EC 2.6.1.44). Catalysed by alanine-glyoxylate transaminase / serine-glyoxylate transaminase / serine-pyruvate transaminase: Acry_1369, Acry_3418.
(6) Glycine <=> L-Serine. 5,10-Methylenetetrahydrofolate + Glycine + H2O <=> Tetrahydrofolate + L-Serine (R00945, EC 2.1.2.1). Catalysed by glycine hydroxymethyltransferase: Acry_2123.
(7) L-Serine + Glyoxylate <=> Hydroxypyruvate + Glycine (R00588, EC 2.6.1.45). Catalysed by alanine-glyoxylate transaminase / serine-glyoxylate transaminase / serine-pyruvate transaminase: Acry_1369, Acry_3418.
(8) Hydroxypyruvate <=> D-Glycerate. Reaction R01388 or R01392. No gene is listed for this step.
(9) D-Glycerate <=> 3-Phospho-D-glycerate. Reaction R01514. No gene is listed for this step.
(10) From the product of step 7: Glycine <=> Ammonia. Glycine + Tetrahydrofolate + NAD+ <=> 5,10-Methylenetetrahydrofolate + Ammonia + CO2 + NADH + H+ (R01221, EC 1.4.1.27). Catalysed by glycine cleavage system P protein (glycine dehydrogenase): Acry_0051; dihydrolipoyl dehydrogenase: Acry_1621, Acry_2823; glycine cleavage system T protein (aminomethyltransferase): Acry_0049; glycine cleavage system H protein: Acry_0050.

[Lysine biosynthesis, DAP aminotransferase pathway, aspartate => lysine (module M00527, partly present)]
(1) L-Aspartate <=> 4-Phospho-L-aspartate. Reaction R00480 (Acry_1008, Acry_3012), as in step 1 of module M00018.
(2) 4-Phospho-L-aspartate <=> L-Aspartate 4-semialdehyde. Reaction R02291 (Acry_1717), as in step 2 of module M00018.
(3) L-Aspartate 4-semialdehyde <=> (2S,4S)-4-Hydroxy-2,3,4,5-tetrahydrodipicolinate. L-Aspartate 4-semialdehyde + Pyruvate <=> (2S,4S)-4-Hydroxy-2,3,4,5-tetrahydrodipicolinate + H2O (R10147, EC 4.3.3.7). Catalysed by 4-hydroxy-tetrahydrodipicolinate synthase: Acry_0196, Acry_1908, Acry_2468.
(4) (2S,4S)-4-Hydroxy-2,3,4,5-tetrahydrodipicolinate <=> 2,3,4,5-Tetrahydrodipicolinate. 2,3,4,5-Tetrahydrodipicolinate + NAD+ + H2O <=> (2S,4S)-4-Hydroxy-2,3,4,5-tetrahydrodipicolinate + NADH + H+ (R04198, EC 1.17.1.8). Catalysed by 4-hydroxy-tetrahydrodipicolinate reductase: Acry_1055. Alternatively: 2,3,4,5-Tetrahydrodipicolinate + NADP+ + H2O <=> (2S,4S)-4-Hydroxy-2,3,4,5-tetrahydrodipicolinate + NADPH + H+ (R04199, EC 1.17.1.8). Catalysed by 4-hydroxy-tetrahydrodipicolinate reductase: Acry_1055.
(5) 2,3,4,5-Tetrahydrodipicolinate <=> LL-2,6-Diaminoheptanedioate. Reaction R07613. No gene is listed for this step.
(6) LL-2,6-Diaminoheptanedioate <=> meso-2,6-Diaminoheptanedioate (R02735, EC 5.1.1.7). Catalysed by diaminopimelate epimerase: Acry_2498.
(7) meso-2,6-Diaminoheptanedioate <=> L-Lysine. meso-2,6-Diaminoheptanedioate <=> L-Lysine + CO2 (R00451, EC 4.1.1.20). Catalysed by diaminopimelate decarboxylase: Acry_0744.

[Ubiquinone biosynthesis, prokaryotes, chorismate (+ polyprenyl-PP) => ubiquinol (module M00117, partly present)]
(1) Chorismate <=> 4-Hydroxybenzoate. Reaction R01302. No gene is listed for this step.
(2) 4-Hydroxybenzoate + all-trans-Polyprenyl diphosphate <=> 4-Hydroxy-3-polyprenylbenzoate. all-trans-Polyprenyl diphosphate + 4-Hydroxybenzoate <=> 4-Hydroxy-3-polyprenylbenzoate + Diphosphate (R05000, EC 2.5.1.39). Catalysed by 4-hydroxybenzoate polyprenyltransferase: Acry_1877.
(3) 4-Hydroxy-3-polyprenylbenzoate <=> 2-Polyprenylphenol. Reaction R04985. No gene is listed for this step.
(4) 2-Polyprenylphenol <=> 2-Polyprenyl-6-hydroxyphenol. Reaction R08768. No gene is listed for this step.
(5) 2-Polyprenyl-6-hydroxyphenol <=> 2-Polyprenyl-6-methoxyphenol. 2-Polyprenyl-6-hydroxyphenol + S-Adenosyl-L-methionine <=> 2-Polyprenyl-6-methoxyphenol + S-Adenosyl-L-homocysteine (R08769, EC 2.1.1.222). Catalysed by 2-polyprenyl-6-hydroxyphenyl methylase / 3-demethylubiquinone-9 3-methyltransferase: Acry_1007.
(6) 2-Polyprenyl-6-methoxyphenol <=> 2-Methoxy-6-all-trans-polyprenyl-1,4-benzoquinol. 2-Polyprenyl-6-methoxyphenol + Oxygen <=> 2-Methoxy-6-all-trans-polyprenyl-1,4-benzoquinol + H2O (R12658, EC 1.14.13.-). Catalysed by 2-octaprenyl-6-methoxyphenol hydroxylase: Acry_0376.
